# Cardiolipin Biosynthesis CL(11:0/11:0/23:0/24:0) (PW184375)

Organism: Homo sapiens
Category: Metabolic

## Summary
Cardiolipin (CL) is an important component of the inner mitochondrial membrane where it constitutes about 20% of the total lipid composition. It is essential for the optimal function of numerous enzymes that are involved in mitochondrial energy metabolism (Wikipedia). Cardiolipin biosynthesis occurs mainly in the mitochondria, but there also exists an alternative synthesis route for CDP-diacylglycerol that takes place in the endoplasmic reticulum. This second route may supplement this pathway. All membrane-localized enzymes are coloured dark green in the image. First, dihydroxyacetone phosphate (or glycerone phosphate) from glycolysis is used by the cytosolic enzyme glycerol-3-phosphate dehydrogenase [NAD(+)] to synthesize sn-glycerol 3-phosphate. Second, the mitochondrial outer membrane enzyme glycerol-3-phosphate acyltransferase esterifies an acyl-group to the sn-1 position of sn-glycerol 3-phosphate to form 1-acyl-sn-glycerol 3-phosphate (lysophosphatidic acid or LPA). Third, the enzyme 1-acyl-sn-glycerol-3-phosphate acyltransferase converts LPA into phosphatidic acid (PA or 1,2-diacyl-sn-glycerol 3-phosphate) by esterifying an acyl-group to the sn-2 position of the glycerol backbone. PA is then transferred to the inner mitochondrial membrane to continue cardiolipin synthesis. Fourth, magnesium-dependent phosphatidate cytidylyltransferase catalyzes the conversion of PA into CDP-diacylglycerol. Fifth, CDP-diacylglycerol--glycerol-3-phosphate 3-phosphatidyltransferase synthesizes phosphatidylglycerophosphate (PGP). Sixth, phosphatidylglycerophosphatase and protein-tyrosine phosphatase dephosphorylates PGP to form phosphatidylglycerol (PG). Last, cardiolipin synthase catalyzes the synthesis of cardiolipin by transferring a phosphatidyl group from a second CDP-diacylglycerol to PG. It requires a divalent metal cation cofactor.

## References
PMID 16678169, PMID 21173190, PMID 22409430, PMID 18238778, PMID 16460752